L-leucine degradation V (oxidative Stickland reaction) in Stanieria cyanosphaera
Subsystem of Stanieria-Cyanosphaera (paromita98/RECONSTRUCTION-OF-GENOME-SCALE-METABOLIC-MODEL), a genome-scale metabolic model of Stanieria cyanosphaera. It holds 3 reactions and 1 gene.

1. L-Leucine:2-oxoglutarate aminotransferase, EC 2.6.1.42
   2-Oxoglutarate + L-Leucine ⇌ L-Glutamate + 4MOP  (cytosol)
   Genes: NC_019748_1_2667299_2668189
   KEGG R01090; MetaNetX MNXR96229

2. L-Valine:2-oxoglutarate aminotransferase, EC 2.6.1.42
   2-Oxoglutarate + L-Valine ⇌ L-Glutamate + 3-Methyl-2-oxobutanoate  (cytosol)
   Genes: NC_019748_1_2667299_2668189
   KEGG R01214; MetaNetX MNXR96230

3. L-Isoleucine:2-oxoglutarate aminotransferase, EC 2.6.1.42
   2-Oxoglutarate + L-Isoleucine ⇌ L-Glutamate + 3MOP  (cytosol)
   Genes: NC_019748_1_2667299_2668189
   KEGG R02199; MetaNetX MNXR96228